Organism: Bos taurus
Category: Metabolite Pathway / Metabolic
Propagated by homology from SMP0021646

Summary:
A triglyceride (TG, triacylglycerol, TAG, or triacylglyceride) is an ester derived from glycerol and three fatty acids. Triglycerides are the main constituents of body fat in humans and other animals, as well as vegetable fat. They are also present in the blood to enable the bidirectional transference of adipose fat and blood glucose from the liver, and are a major component of human skin oils. (Wikipedia) De novo biosynthesis of triglycerides is also known as the phosphatidic acid pathway, and it is mainly associated with the liver and adipose tissue. All membrane-localized enzymes are coloured dark green in the image. First, dihydroxyacetone phosphate (or glycerone phosphate) from glycolysis is used by the cytosolic enzyme glycerol-3-phosphate dehydrogenase [NAD(+)] to synthesize sn-glycerol 3-phosphate. Second, the mitochondrial outer membrane enzyme glycerol-3-phosphate acyltransferase esterifies an acyl-group to the sn-1 position of sn-glycerol 3-phosphate to form 1-acyl-sn-glycerol 3-phosphate (lysophosphatidic acid or LPA). The next three steps are localized to the endoplasmic reticulum membrane. The enzyme 1-acyl-sn-glycerol-3-phosphate acyltransferase converts LPA into phosphatidic acid (1,2-diacyl-sn-glycerol 3-phosphate) by esterifying an acyl-group to the sn-2 position of the glycerol backbone. Next, magnesium-dependent phosphatidate phosphatase catalyzes the conversion of phosphatidic acid into diacylglycerol. Last, the enzyme diacylglycerol O-acyltransferase synthesizes triacylglycerol from diacylglycerol and a fatty acyl-CoA.

Reactions among these elements:
1. Dihydroxyacetone phosphate + NADH => Glycerol 3-phosphate + NAD; catalyst: Glycerol-3-phosphate dehydrogenase [NAD(+)], cytoplasmic (GPD1)
2. Palmitoleyl-CoA + Glycerol 3-phosphate => Coenzyme A + LysoPA(16:1(9Z)/0:0); catalyst: Glycerol-3-phosphate acyltransferase (GNPAT), glycerol-3-phosphate acyltransferase
3. LysoPA(16:1(9Z)/0:0) + Docosahexaenoyl-CoA => Coenzyme A + PA(16:1(9Z)/22:6(4Z,7Z,10Z,13Z,16Z,19Z)); catalyst: 1-Acyl-sn-glycerol-3-phosphate acyltransferase (AGPAT1)
4. PA(16:1(9Z)/22:6(4Z,7Z,10Z,13Z,16Z,19Z)) + Water => DG(16:1(9Z)/22:6(4Z,7Z,10Z,13Z,16Z,19Z)/0:0) + Phosphate; catalyst: Phosphatidate phosphatase
5. DG(16:1(9Z)/22:6(4Z,7Z,10Z,13Z,16Z,19Z)/0:0) + Palmitoleyl-CoA => TG(16:1(9Z)/22:6(4Z,7Z,10Z,13Z,16Z,19Z)/16:1(9Z)) + Coenzyme A; catalyst: Diacylglycerol O-acyltransferase

Proteins:
Glycerol-3-phosphate dehydrogenase [NAD(+)], cytoplasmic (GPD1, Q5EA88)

Metabolites:
Coenzyme A; DG(16:1(9Z)/22:6(4Z,7Z,10Z,13Z,16Z,19Z)/0:0); Dihydroxyacetone phosphate; Docosahexaenoyl-CoA; Glycerol 3-phosphate; Hydrogen Ion; LysoPA(16:1(9Z)/0:0); NAD; NADH; PA(16:1(9Z)/22:6(4Z,7Z,10Z,13Z,16Z,19Z)); Palmitoleyl-CoA; Phosphate; TG(16:1(9Z)/22:6(4Z,7Z,10Z,13Z,16Z,19Z)/16:1(9Z)); Water

References:
PMID 16305752, PMID 16276094, PMID 11860120, PMID 19393038, PMID 11827942, PMID 12077321

Pathway: De Novo Triacylglycerol Biosynthesis TG(16:1(9Z)/22:6(4Z,7Z,10Z,13Z,16Z,19Z)/16:1(9Z)) (SMP0154680, PW156349)